One subsystem of Astrocyte with PAP GSMM (SchroederLabWSU/ecMMU1868-TPS), a genome-scale metabolic model of Mus musculus: 9 reactions.

- Gama-Tocopheroxyl Radical + 2 Hydrogen atom + 0.915963 prot_standard -> (+)-Gama-Tocopherol in the cytoplasm. HMR 6456 (EC 1.14.18.2), no gene assigned.
- (+)-Gama-Tocopherol + 0.915963 prot_standard -> Gama-Tocopheroxyl Radical + 2 Hydrogen atom in the cytoplasm. HMR 6456 (reversible) (EC 1.14.18.2), no gene assigned.
- Gama-Tocopheroxyl Radical + Nitrite + 0.915963 prot_standard -> 5-Nitro-Gama-Tocopherol in the cytoplasm. RE2705, no gene assigned.
- 5-Nitro-Gama-Tocopherol + 0.915963 prot_standard -> Gama-Tocopheroxyl Radical + Nitrite in the cytoplasm. RE2705 (reversible), no gene assigned.
- Peroxynitrite + (+)-Gama-Tocopherol + H+ + 0.915963 prot_standard -> 5-Nitro-Gama-Tocopherol + H2O in the cytoplasm. RE2948, no gene assigned.
- Alpha-Tocopheryl Hydroquinone [cytoplasm] + 0.915963 prot_standard [cytoplasm] + Ubiquinone-10 [mitochondrion] -> Alpha-Tocopheryl Quinone [cytoplasm] + Ubiquinol-10 [mitochondrion]. HMR 6500, no gene assigned.
- Alpha-Tocopheryl Quinone [cytoplasm] + 0.915963 prot_standard [cytoplasm] + Ubiquinol-10 [mitochondrion] -> Alpha-Tocopheryl Hydroquinone [cytoplasm] + Ubiquinone-10 [mitochondrion]. HMR 6500 (reversible), no gene assigned.
- Alpha-Tocopheryl Hydroquinone + 0.915963 prot_standard + Ubiquinone-10 -> Alpha-Tocopheryl Quinone + Ubiquinol-10 in the cytoplasm. RE2327, no gene assigned.
- Alpha-Tocopheryl Quinone + 0.915963 prot_standard + Ubiquinol-10 -> Alpha-Tocopheryl Hydroquinone + Ubiquinone-10 in the cytoplasm. RE2327 (reversible), no gene assigned.

Subsystem: Vitamin E metabolism